PHAs Metabolism in an organism or community that the file does not name
Subsystem of F2R14 (sirno/niche_expansion_data), a genome-scale metabolic model of an organism or community that the file does not name. It holds 14 reactions and 1 gene.
The model file names no subsystems; reactions are grouped by the subsystem or pathway that their identifiers have in BiGG, VMH, KEGG or MetaCyc, so a group may be only a fragment of its pathway.

- CoA + C10:0-Medium-chain length Polyhydroxyalkanoate. → (R)-Hydroxydecanoyl-CoA + Medium-chain length Polyhydroxyalkanoate growing. in the cytosol. DPHAPC100, no gene assigned.
- (R)-Hydroxydecanoyl-CoA + Medium-chain length Polyhydroxyalkanoate growing. → CoA + C10:0-Medium-chain length Polyhydroxyalkanoate. in the cytosol. PHAPC100, encoded by SEED_fig_6666666_304703_peg_1443.
- (R)-3-Hydroxydodecanoyl-CoA + Medium-chain length Polyhydroxyalkanoate growing. → CoA + C12:0-Medium-chain length Polyhydroxyalkanoate. in the cytosol. PHAPC120, encoded by SEED_fig_6666666_304703_peg_1443.
- CoA + C12:0-Medium-chain length Polyhydroxyalkanoate. → (R)-3-Hydroxydodecanoyl-CoA + Medium-chain length Polyhydroxyalkanoate growing. in the cytosol. DPHAPC120, no gene assigned.
- (R)-Hydroxydodecanoyl-5-en-CoA + Medium-chain length Polyhydroxyalkanoate growing. → CoA + C12:1-Medium-chain length Polyhydroxyalkanoate. in the cytosol. PHAPC121, encoded by SEED_fig_6666666_304703_peg_1443.
- CoA + C12:1-Medium-chain length Polyhydroxyalkanoate. → (R)-Hydroxydodecanoyl-5-en-CoA + Medium-chain length Polyhydroxyalkanoate growing. in the cytosol. DPHAPC121, no gene assigned.
- (R)-3-hydroxytetradecanoyl-coa + Medium-chain length Polyhydroxyalkanoate growing. → CoA + C14:0-Medium-chain length Polyhydroxyalkanoate. in the cytosol. PHAPC140, encoded by SEED_fig_6666666_304703_peg_1443.
- CoA + C14:0-Medium-chain length Polyhydroxyalkanoate. → (R)-3-hydroxytetradecanoyl-coa + Medium-chain length Polyhydroxyalkanoate growing. in the cytosol. DPHAPC140, no gene assigned.
- (R)-3-hydroxy-cis-myristol-7-eoyl-CoA + Medium-chain length Polyhydroxyalkanoate growing. → CoA + C14:1-Medium-chain length Polyhydroxyalkanoate. in the cytosol. PHAPC141, encoded by SEED_fig_6666666_304703_peg_1443.
- CoA + C14:1-Medium-chain length Polyhydroxyalkanoate. → (R)-3-hydroxy-cis-myristol-7-eoyl-CoA + Medium-chain length Polyhydroxyalkanoate growing. in the cytosol. DPHAPC141, no gene assigned.
- (R)-Hydroxyhexanoyl-CoA + Medium-chain length Polyhydroxyalkanoate growing. → CoA + C6:0-Medium-chain length Polyhydroxyalkanoate in the cytosol. PHAPC60, encoded by SEED_fig_6666666_304703_peg_1443.
- CoA + C6:0-Medium-chain length Polyhydroxyalkanoate → (R)-Hydroxyhexanoyl-CoA + Medium-chain length Polyhydroxyalkanoate growing. in the cytosol. DPHAPC60, no gene assigned.
- (R)-Hydroxyoctanoyl-CoA + Medium-chain length Polyhydroxyalkanoate growing. → CoA + C8:0-Medium-chain length Polyhydroxyalkanoate. in the cytosol. PHAPC80, encoded by SEED_fig_6666666_304703_peg_1443.
- CoA + C8:0-Medium-chain length Polyhydroxyalkanoate. → (R)-Hydroxyoctanoyl-CoA + Medium-chain length Polyhydroxyalkanoate growing. in the cytosol. DPHAPC80, no gene assigned.